Exchange and demand reactions in Pseudoflavonifractor capillosus ATCC 29799
Subsystem of 411467.62 (emmamglass/ProbioticsAndWomensHealth), a genome-scale metabolic model of Pseudoflavonifractor capillosus ATCC 29799. It holds 53 reactions.

Boundary reactions, extracellular, both ways: BIOT; Pyridoxol; Thiamin; L-Proline; L-Leucine; Nicotinamide; K+; L-Glutamate; L-Valine; Co2+; Folate; Sulfate; Riboflavin; Ca2+; L-Tyrosine; Trithionate; L-Tryptophan; Na+; Mn2+; Nitrate; L-Histidine; Allantoin; Phosphate; Cl-; PAN; Fe2+; Tetrathionate; Inosine; H2O; Deoxyuridine; Thyminose; Mg; L-Phenylalanine; L-Methionine; Ubiquinol-8; H+; D-fructose-6-phosphate; Sulfite; methymenaquinol 7; Nitrite; L-Alanine; L-Arginine; L-Asparagine; L-Aspartate; L-Cysteine; L-Glutamine; Glycine; L-Isoleucine; L-Lysine; L-Serine; L-Threonine; D-Glucose.

Boundary reactions, cytosol, leaves the system: Biomass.